Lactobacillus plantarum WJL (Tjmoutinho/Lactobacillus): Histidine metabolism
Organism: Lactiplantibacillus plantarum WJL
15 reactions and 15 genes.
The model file names no subsystems; reactions are grouped by the subsystem or pathway that their identifiers have in BiGG, VMH, KEGG or MetaCyc, so a group may be only a fragment of its pathway.

- 2-Oxoglutarate + L-histidinol-phosphate ⇌ L-Glutamate + imidazole acetol-phosphate in the cytosol. 5-Amino-2-oxopentanoate:2-oxoglutarate aminotransferase (EC 2.6.1.9), encoded by 1350466_._3_._peg_._2784.
- L-Glutamate + Formamide → H2O + N-Formimino-L-glutamate in the cytosol. N-Formimino-L-glutamate formiminohydrolase (EC 3.5.3.8), encoded by 1350466_._3_._peg_._828.
- L-Glutamate + 5-Formiminotetrahydrofolate ⇌ Tetrahydrofolate + N-Formimino-L-glutamate in the cytosol. 5-Formiminotetrahydrofolate:L-glutamate N-formiminotransferase (EC 2.1.2.5), encoded by 1350466_._3_._peg_._618.
- ATP + PRPP → PPi + H+ + Phosphoribosyl-ATP in the cytosol. 1-(5-phospho-D-ribosyl)-ATP:diphosphate phospho-alpha-D-ribosyl-transferase (EC 2.4.2.17), encoded by 1350466_._3_._peg_._2775.
- H2O + Phosphoribosyl-ATP → PPi + 2 H+ + Phosphoribosyl-AMP in the cytosol. Phosphoribosyl-ATP pyrophosphohydrolase (EC 3.6.1.31), encoded by 1350466_._3_._peg_._2782 and 1350466_._3_._peg_._2783.
- H2O + Phosphoribosyl-AMP ⇌ phosphoribosylformiminoaicar-phosphate in the cytosol. 1-(5-phospho-D-ribosyl)-AMP 1,6-hydrolase (EC 3.5.4.19), encoded by 1350466_._3_._peg_._2782 and 1350466_._3_._peg_._2783.
- H+ + phosphoribosylformiminoaicar-phosphate ⇌ phosphoribulosylformimino-AICAR-phosphate in the cytosol. N-(5'-Phospho-D-ribosylformimino)-5-amino-1- (5''-phospho-D-ribosyl)-4-imidazolecarboxamide ketol-isomerase (EC 5.3.1.16), encoded by 1350466_._3_._peg_._2780.
- L-Glutamine + phosphoribulosylformimino-AICAR-phosphate → L-Glutamate + 2 H+ + D-erythro-imidazol-glycerol-phosphate + AICAR in the cytosol. Imidazole-glycerol-3-phosphate synthase (EC 2.4.2.-, 4.1.3.-, 4.3.2.10), encoded by 1350466_._3_._peg_._2781.
- D-erythro-imidazol-glycerol-phosphate → H2O + imidazole acetol-phosphate in the cytosol. D-erythro-1-(Imidazol-4-yl)glycerol 3-phosphate hydro-lyase (EC 4.2.1.19), encoded by 1350466_._3_._peg_._2778 or 1350466_._3_._peg_._1061.
- H2O + L-histidinol-phosphate → Phosphate + L-Histidinol in the cytosol. L-Histidinol-phosphate phosphohydrolase (EC 3.1.3.15), encoded by 1350466_._3_._peg_._2774.
- NAD + L-Histidinol ⇌ NADH + H+ + L-Histidinal in the cytosol. L-Histidinol:NAD+ oxidoreductase (EC 1.1.1.23), encoded by 1350466_._3_._peg_._2777 or 1350466_._3_._peg_._2777.
- H2O + NAD + L-Histidinal → NADH + 2 H+ + L-Histidine in the cytosol. L-Histidinal:NAD+ oxidoreductase (EC 1.1.1.23), encoded by 1350466_._3_._peg_._2777 or 1350466_._3_._peg_._2777.
- H2O + Anserine ⇌ beta-Alanine + 1-Methylhistidine in the cytosol. beta-Alanyl-N(pai)-methyl-L-histidine hydrolase (EC 3.4.13.20, 3.4.13.5), encoded by 1350466_._3_._peg_._2098.
- H2O + N-Formyl-L-aspartate ⇌ L-Aspartate + Formate in the cytosol. N-Formyl-L-aspartate amidohydrolase (EC 3.5.1.15, 3.5.1.8), encoded by 1350466_._3_._peg_._913.
- H2O + NAD + Imidazole acetaldehyde → NADH + 2 H+ + 4-Imidazoleacetate in the cytosol. Imidazole acetaldehyde:NAD+ oxidoreductase (EC 1.2.1.3), encoded by 1350466_._3_._peg_._2568.

Genes: 1350466_._3_._peg_._2784, 1350466_._3_._peg_._2775, 1350466_._3_._peg_._2774, 1350466_._3_._peg_._2777, 1350466_._3_._peg_._2782, 1350466_._3_._peg_._2783, 1350466_._3_._peg_._2098, 1350466_._3_._peg_._2780, 1350466_._3_._peg_._913, 1350466_._3_._peg_._2781, 1350466_._3_._peg_._2568, 1350466_._3_._peg_._828, 1350466_._3_._peg_._2778, 1350466_._3_._peg_._1061, 1350466_._3_._peg_._618